One subsystem of 1316408.3 (emmamglass/Bacterial_Pathogens_GENRE_Database), a genome-scale metabolic model of Streptococcus sp. HSISM1: 3 reactions and 5 genes.
The model file names no subsystems; reactions are grouped by the subsystem or pathway that their identifiers have in BiGG, VMH, KEGG or MetaCyc, so a group may be only a fragment of its pathway.
Identifiers like pam:PANA_1376 are KEGG genes, often of other species, which seem to stand in for this genome's matching genes.

1. alkanesulfonate, reduced-FMN:oxygen oxidoreductase, EC 1.14.14.5
   Alkanesulfonate + O2 + FMNH2 ⇌ FMN + Sulfite + RCHO + H2O  (cytosol)
   Genes: pam:PANA_1376 or ocn:CUC15_14970

2. thiosulfate:cyanide sulfurtranserase, EC 2.8.1.1
   HCN + H2S2O3 ⇌ Thiocyanate + H+ + Sulfite  (cytosol)
   Genes: frc:KX01_414

3. 3'-Phospho-5'-Adenylyl Sulfate 3'-Phosphohydrolase, EC 3.1.3.7
   H2O + 3-phosphoadenylylsulfate → Phosphate + APS  (cytosol)
   Genes: roc:HF520_08895 or scp:HMPREF0833_10385

Genes: pam:PANA_1376, ocn:CUC15_14970, frc:KX01_414, roc:HF520_08895, scp:HMPREF0833_10385

Subsystem: Sulfur metabolism